One subsystem of Path2Models BMID000000142428, a genome-scale metabolic model of Acinetobacter baumannii (strain TCDC-AB0715): 1 reaction and 1 gene.
The model assigns no subsystems; reactions are grouped by the KEGG pathway of their KEGG reaction, so a group may be only a fragment of its pathway. Arrows are two-way because the pipeline did not curate directions.

1. FMNH2:NAD+ oxidoreductase, EC 1.5.1.-, 1.5.1.29, 1.5.1.39, 1.5.1.41, 1.5.1.42
   2 H(+) + NADH(2-) + flavin mononucleotide <=> FMNH2 + NAD(+)  (intracellular)
   Genes: ABTW07_3710
   KEGG R05705

Subsystem: Biosynthesis of type II polyketide products